B_wexlerae (DriesClose/Validation-PaRMMoSaHN): limonene degradation IV (anaerobic)
Organism: an organism or community that the file does not name
24 reactions and 1 gene.

reaction | equation | compartment | EC | gene rule | PMID
2,5-dioxopentanoate:NADP+ 5-oxidoreductase | H2O + NADP + 2,5-Dioxopentanoate <-> 2 H+ + 2-Oxoglutarate + NADPH | cytosol | 1.2.1.3, 1.1.1.70 | KMAKEL_18435 | -
Acetaldehyde:NAD+ oxidoreductase | H2O + NAD + Acetaldehyde -> 2 H+ + NADH + Acetate | cytosol | 1.2.1.3, 1.1.1.70 | KMAKEL_18435 | -
3-aminopropanal:NAD+ oxidoreductase | 2 H+ + NADH + beta-Alanine <-> H2O + NAD + 3-Aminopropanal | cytosol | 1.2.1.3, 1.1.1.70 | KMAKEL_18435 | -
D-Glyceraldehyde:NAD+ oxidoreductase | H2O + NAD + D-Glyceraldehyde -> 2 H+ + NADH + Glycerate | cytosol | 1.2.1.3, 1.1.1.70 | KMAKEL_18435 | -
4-Aminobutyraldehyde:NAD+ oxidoreductase | H2O + NADP + 4-Aminobutanal -> 2 H+ + NADPH + GABA | cytosol | 1.2.1.3, 1.1.1.70 | KMAKEL_18435 | -
4-aminobutanal:NAD+ 1-oxidoreductase | H2O + NAD + 4-Aminobutanal -> 2 H+ + NADH + GABA | cytosol | 1.2.1.3, 1.1.1.70 | KMAKEL_18435 | -
Indole-3-acetaldehyde:NAD+ oxidoreductase | H2O + NAD + Indoleacetaldehyde <-> 2 H+ + NADH + Indoleacetate | cytosol | 1.2.1.3, 1.1.1.70 | KMAKEL_18435 | -
2-Propyn-1-al:NAD+ oxidoreductase | H2O + NAD + 2-Propyn-1-al <-> 2 H+ + NADH + Propynoate | cytosol | 1.2.1.3, 1.1.1.70 | KMAKEL_18435 | -
D-Glucuronolactone:NAD+ oxidoreductase | 2 H2O + NAD + Glucurone -> 3 H+ + NADH + D-Glucarate | cytosol | 1.2.1.3, 1.1.1.70 | KMAKEL_18435 | -
4-Trimethylammoniobutanal:NAD+ 1-oxidoreductase | H2O + NAD + 4-Trimethylammoniobutanal <-> 2 H+ + NADH + gamma-butyrobetaine | cytosol | 1.2.1.3, 1.1.1.70 | KMAKEL_18435 | -
3,4-Dihydroxyphenylacetaldehyde:NAD+ oxidoreductase | H2O + NAD + Protocatechuatealdehyde <-> 2 H+ + NADH + Homoprotocatechuate | cytosol | 1.2.1.3, 1.1.1.70 | KMAKEL_18435 | -
(S)-Methylmalonate semialdehyde:NAD+ oxidoreductase | H2O + NAD + 3-Oxo-2-methylpropanoate <-> 2 H+ + NADH + Methylmalonate | cytosol | 1.2.1.3, 1.1.1.70 | KMAKEL_18435 | -
Imidazole acetaldehyde:NAD+ oxidoreductase | H2O + NAD + Imidazole acetaldehyde <-> 2 H+ + NADH + 4-Imidazoleacetate | cytosol | 1.2.1.3, 1.1.1.70 | KMAKEL_18435 | -
3alpha,7alpha-Dihydroxy-5beta-cholestan-26-al:NAD+ oxidoreductase | H2O + NAD + 3alpha,7alpha-Dihydroxy-5beta-cholestan-26-al <-> 2 H+ + NADH + 3alpha,7alpha-Dihydroxy-5beta-cholestanate | cytosol | 1.2.1.3, 1.1.1.70 | KMAKEL_18435 | -
3,4-Dihydroxymandelaldehyde:NAD+ oxidoreductase | H2O + NAD + 3,4-Dihydroxymandelaldehyde <-> 2 H+ + NADH + Dihydroxymandelic acid | cytosol | 1.2.1.3, 1.1.1.70 | KMAKEL_18435 | -
3-Methoxy-4-hydroxyphenylglycolaldehyde:NAD+ oxidoreductase | H2O + NAD + 3-Methoxy-4-hydroxyphenylglycolaldehyde <-> 2 H+ + NADH + Vanillylmandelic acid | cytosol | 1.2.1.3, 1.1.1.70 | KMAKEL_18435 | -
5-Hydroxyindoleacetaldehyde:NAD+ oxidoreductase | H2O + NAD + 5-Hydroxyindoleacetaldehyde <-> 2 H+ + NADH + 5-Hydroxyindoleacetate | cytosol | 1.2.1.3, 1.1.1.70 | KMAKEL_18435 | -
N4-Acetylaminobutanal:NAD+ oxidoreductase | H2O + NAD + N4-Acetylaminobutanal <-> 2 H+ + NADH + 4-Acetamidobutanoate | cytosol | 1.2.1.3, 1.1.1.70 | KMAKEL_18435 | -
Chloroacetaldehyde:NAD+ oxidoreductase | H2O + NAD + 2-Chloroethanal <-> 2 H+ + NADH + Chloroacetic acid | cytosol | 1.2.1.3, 1.1.1.70 | KMAKEL_18435 | -
Aldehyde:NAD+ oxidoreductase | H2O + NAD + Perillaldehyde <-> 2 H+ + NADH + Perillic acid | cytosol | 1.2.1.3, 1.1.1.70 | KMAKEL_18435 | -
1-octanal dehydrogenase (NAD+) | H2O + NAD + octanal <-> 2 H+ + NADH + octanoate | cytosol | 1.2.1.3, 1.1.1.70 | KMAKEL_18435 | -
fatty aldehyde dehydrogenase | H2O + NAD + 1-Octanal <-> 2 H+ + NADH + octanoate | cytosol | 1.2.1.3, 1.1.1.70 | KMAKEL_18435 | -
aldehyde dehydrogenase, putative / antiquitin, putative | H2O + NADP + Acetaldehyde -> 2 H+ + NADPH + Acetate | cytosol | 1.2.1.3, 1.1.1.70 | KMAKEL_18435 | -
3-Butyn-1-al:NAD+ oxidoreductase | H2O + NAD + 3-Butyn-1-al <-> 2 H+ + NADH + 3-Butynoate | cytosol | 1.2.1.3, 1.1.1.70 | KMAKEL_18435 | -